# Cardiolipin Biosynthesis CL(a-13:0/i-13:0/a-17:0/i-17:0) (SMP0045642, PW046548)

Organism: Homo sapiens
Category: Disease

## Description
Cardiolipin (CL) is an important component of the inner mitochondrial membrane where it constitutes about 20% of the total lipid composition. It is essential for the optimal function of numerous enzymes that are involved in mitochondrial energy metabolism. (Wikipedia) Cardiolipin biosynthesis occurs mainly in the mitochondria, but there also exists an alternative synthesis route for CDP-diacylglycerol that takes place in the endoplasmic reticulum. This second route may supplement this pathway. All membrane-localized enzymes are coloured dark green in the image. First, dihydroxyacetone phosphate (or glycerone phosphate) from glycolysis is used by the cytosolic enzyme glycerol-3-phosphate dehydrogenase [NAD(+)] to synthesize sn-glycerol 3-phosphate. Second, the mitochondrial outer membrane enzyme glycerol-3-phosphate acyltransferase esterifies an acyl-group to the sn-1 position of sn-glycerol 3-phosphate to form 1-acyl-sn-glycerol 3-phosphate (lysophosphatidic acid or LPA). Third, the enzyme 1-acyl-sn-glycerol-3-phosphate acyltransferase converts LPA into phosphatidic acid (PA or 1,2-diacyl-sn-glycerol 3-phosphate) by esterifying an acyl-group to the sn-2 position of the glycerol backbone. PA is then transferred to the inner mitochondrial membrane to continue cardiolipin synthesis. Fourth, magnesium-dependent phosphatidate cytidylyltransferase catalyzes the conversion of PA into CDP-diacylglycerol. Fifth, CDP-diacylglycerol--glycerol-3-phosphate 3-phosphatidyltransferase synthesizes phosphatidylglycerophosphate (PGP). Sixth, phosphatidylglycerophosphatase and protein-tyrosine phosphatase dephosphorylates PGP to form phosphatidylglycerol (PG). Last, cardiolipin synthase catalyzes the synthesis of cardiolipin by transferring a phosphatidyl group from a second CDP-diacylglycerol to PG. It requires a divalent metal cation cofactor. Newly synthesized cardiolipins undergo remodeling, a process carried out by the enzyme tafazzin. A mutated tafazzin gene disrupts this post-synthetic remodeling and causes Barth syndrome (BTHS), an X-linked human disease (PMID: 16973164). BTHS patients seem to lack acyl specificity and consequently, many potential cardiolipin species can exist (PMID: 16226238).

## Proteins
Phosphatidate cytidylyltransferase 2 (CDS2, O95674); Cardiolipin synthase (CRLS1, Q9UJA2); CDP-diacylglycerol--glycerol-3-phosphate 3-phosphatidyltransferase, mitochondrial (PGS1, Q32NB8); Glycerol-3-phosphate acyltransferase 1, mitochondrial (GPAM, Q9HCL2); Glycerol-3-phosphate dehydrogenase [NAD(+)], cytoplasmic (GPD1, P21695); Phosphatidylglycerophosphatase and protein-tyrosine phosphatase 1 (PTPMT1, Q8WUK0); 1-acyl-sn-glycerol-3-phosphate acyltransferase epsilon (AGPAT5, Q9NUQ2)

## Metabolites
Anteisotridecanoyl-CoA; CDP-DG(a-13:0/i-13:0); CDP-DG(a-17:0/i-17:0); CL(a-13:0/i-13:0/a-17:0/i-17:0); Coenzyme A; Cytidine monophosphate; Cytidine triphosphate; Dihydroxyacetone phosphate; Glycerol 3-phosphate; Hydrogen Ion; Isotridecanoyl-CoA; LPA(a-13:0/0:0); NAD; NADH; PA(a-13:0/i-13:0); PG(a-13:0/i-13:0); PGP(a-13:0/i-13:0); Phosphate; Pyrophosphate; Water

## Steps
1. NADH + Dihydroxyacetone phosphate + Hydrogen Ion => NAD + Glycerol 3-phosphate; catalyst: Glycerol-3-phosphate dehydrogenase [NAD(+)], cytoplasmic (GPD1)
2. Anteisotridecanoyl-CoA + Glycerol 3-phosphate => Coenzyme A + LPA(a-13:0/0:0); catalyst: Glycerol-3-phosphate acyltransferase 1, mitochondrial (GPAM)
3. LPA(a-13:0/0:0) + Isotridecanoyl-CoA => Coenzyme A + PA(a-13:0/i-13:0); catalyst: 1-acyl-sn-glycerol-3-phosphate acyltransferase epsilon (AGPAT5)
4. Cytidine triphosphate + PA(a-13:0/i-13:0) => CDP-DG(a-13:0/i-13:0) + Pyrophosphate; catalyst: Phosphatidate cytidylyltransferase 2 (CDS2); EC 2.7.7.41
5. CDP-DG(a-13:0/i-13:0) + Glycerol 3-phosphate => Cytidine monophosphate + PGP(a-13:0/i-13:0); catalyst: CDP-diacylglycerol--glycerol-3-phosphate 3-phosphatidyltransferase, mitochondrial (PGS1); EC 2.7.8.5
6. PGP(a-13:0/i-13:0) + Water => PG(a-13:0/i-13:0) + Phosphate; catalyst: Phosphatidylglycerophosphatase and protein-tyrosine phosphatase 1 (PTPMT1)
7. CDP-DG(a-17:0/i-17:0) + PG(a-13:0/i-13:0) => Cytidine monophosphate + CL(a-13:0/i-13:0/a-17:0/i-17:0); catalyst: Cardiolipin synthase (CRLS1)

## Linked pathways
Glycolysis via Dihydroxyacetone phosphate

## References
PMID 16678169, PMID 21173190, PMID 22409430, PMID 18238778, PMID 16460752, PMID 24549054, PMID 7772607, PMID 14702039, PMID 17974005